One subsystem of AGORA2 Staphylococcus aureus M1061, a genome-scale metabolic model of Staphylococcus aureus M1061, version 2.01: 3 reactions and 1 gene.

- 4-Hydroxymethylsalicylate + 2 H+ + NADH + O2 -> 4-Hydroxymethylcatechol + CO2 + H2O + NAD+ in the cytosol. salicylate,NADH:oxygen oxidoreductase (EC 1.14.13.1), encoded by WUW_RS04770.
- 2 H+ + m-Cresotic acid + NADH + O2 -> 4-Methylcatechol + CO2 + H2O + NAD+ in the cytosol. salicylate,NADH:oxygen oxidoreductase (EC 1.14.13.1), encoded by WUW_RS04770.
- 3-Methylsalicylate + 2 H+ + NADH + O2 -> 3-Methylcatechol + CO2 + H2O + NAD+ in the cytosol. salicylate,NADH:oxygen oxidoreductase (EC 1.14.13.1), encoded by WUW_RS04770.

Subsystem: Naphthalene degradation